One subsystem of AGORA2 Bacillus cereus IS075, a genome-scale metabolic model of Bacillus cereus IS075, version 2.01: 18 reactions and 19 genes.

reaction | equation | compartment | EC | gene rule | PMID
1-deoxy-D-xylulose 5-phosphate synthase | Glyceraldehyde 3-phosphate + H+ + Pyruvate -> CO2 + 1-deoxy-D-xylulose 5-phosphate | cytosol | 4.1.3.37 | 718220.3.2806.peg | -
1-deoxy-D-xylulose reductoisomerase, reversible | 1-deoxy-D-xylulose 5-phosphate + H+ + NADPH <-> 2-C-methyl-D-erythritol 4-phosphate + NADP+ | cytosol | 1.1.1.267 | IAU_RS22115 or WP_000790362.1 | -
2-C-methyl-D-erythritol 4-phosphate cytidylyltransferase | 2-C-methyl-D-erythritol 4-phosphate + CTP + H+ -> 4-(cytidine 5-diphospho)-2-C-methyl-D-erythritol + Diphosphate | cytosol | 2.7.7.60 | IAU_RS28605 or WP_000288304.1 | -
4-(cytidine 5-diphospho)-2-C-methyl-D-erythritol kinase | 4-(cytidine 5-diphospho)-2-C-methyl-D-erythritol + ATP -> 2-phospho-4-(cytidine 5-diphospho)-2-C-methyl-D-erythritol + ADP + H+ | cytosol | 2.7.1.148 | IAU_RS29040 | -
2-C-methyl-D-erythritol 2,4-cyclodiphosphate synthase | 2-phospho-4-(cytidine 5-diphospho)-2-C-methyl-D-erythritol -> 2-C-methyl-D-erythritol 2,4-cyclodiphosphate + CMP | cytosol | 4.6.1.12 | WP_000488386.1 or IAU_RS28610 | -
2C-methyl-D-erythritol 2,4 cyclodiphosphate dehydratase | 2-C-methyl-D-erythritol 2,4-cyclodiphosphate + NADH -> 1-hydroxy-2-methyl-2-(E)-butenyl 4-diphosphate + H2O + NAD+ | cytosol | 1.17.7.1 | IAU_RS13800 | -
1-hydroxy-2-methyl-2-(E)-butenyl 4-diphosphate reductase (dmpp) | 1-hydroxy-2-methyl-2-(E)-butenyl 4-diphosphate + H+ + NADH -> Dimethylallyl diphosphate + H2O + NAD+ | cytosol | 1.17.1.2 | IAU_RS13845 or WP_000706669.1 | -
4-hydroxy-3-methylbut-2-enyl diphosphate reductase (NADP), reversible | 1-hydroxy-2-methyl-2-(E)-butenyl 4-diphosphate + H+ + NADPH <-> Dimethylallyl diphosphate + H2O + NADP+ | cytosol | 1.17.1.2 | IAU_RS13845 or WP_000706669.1 | -
dimethylallyl-diphosphate:leachianone-G 2-dimethylallyltransferase | Dimethylallyl diphosphate + Leachianone G <-> Diphosphate + Sophoraflavanone G | cytosol | - | IAU_RS21605 | -
dimethylallyl-diphosphate:naringenin 8-dimethylallyltransferase | Dimethylallyl diphosphate + Naringenin <-> Flavaprenin + Diphosphate | cytosol | - | IAU_RS01145 or WP_000536372.1 or IAU_RS16685 | -
1-hydroxy-2-methyl-2-(E)-butenyl 4-diphosphate reductase (ipdp) | 1-hydroxy-2-methyl-2-(E)-butenyl 4-diphosphate + H+ + NADH -> H2O + Isopentenyl diphosphate + NAD+ | cytosol | 1.17.1.2 | WP_000706669.1 or IAU_RS13845 | -
geranylgeranyltranstransferase | 2-trans,6-trans,10-trans-geranylgeranyl diphosphate(3-) + Isopentenyl diphosphate -> all-trans-Pentaprenyl diphosphate + Diphosphate | cytosol | 2.5.1.81 | (WP_000776082.1 or IAU_RS08535) or IAU_RS08545 | -
trans-pentaprenyltranstransferase | Isopentenyl diphosphate + all-trans-Pentaprenyl diphosphate -> all-trans-Hexaprenyl diphosphate + Diphosphate | cytosol | 2.5.1.90 | (IAU_RS08535 or WP_000776082.1) or IAU_RS08545 | -
trans-hexaprenyltranstransferase | all-trans-Hexaprenyl diphosphate + Isopentenyl diphosphate -> all-trans-Heptaprenyl diphosphate + Diphosphate | cytosol | 2.5.1.30 | (WP_000776082.1 or IAU_RS08535) and IAU_RS08545 | -
all-trans-Heptaprenyltransferase | all-trans-Heptaprenyl diphosphate + Isopentenyl diphosphate -> all-trans-Octaprenyl diphosphate + Diphosphate | cytosol | 2.5.1.90 | - | -
prenyl transferase | Farnesyl diphosphate + 4 Isopentenyl diphosphate -> all-trans-Heptaprenyl diphosphate + 4 Diphosphate | cytosol | 2.5.1.30 | - | -
isopentenyl-diphosphateNAD(P)+ oxidoreductase | 1-hydroxy-2-methyl-2-(E)-butenyl 4-diphosphate + H+ + NADPH -> H2O + Isopentenyl diphosphate + NADP+ | cytosol | 1.17.1.2 | IAU_RS13845 or WP_000706669.1 | -
S-prenyl-L-cysteine:oxygen oxidoreductase | H2O + O2 + Prenyl-L-cysteine -> L-cysteine + Hydrogen peroxide + Prenal | cytosol | - | WP_001291872.1 | -

Subsystem: Terpenoid backbone biosynthesis